ROS detoxification in Enterococcus faecalis B2949
Subsystem of AGORA2 Enterococcus faecalis B2949, a genome-scale metabolic model of Enterococcus faecalis B2949, version 2.01. It holds 3 reactions and 3 genes.

- 2 H+ + 2 superoxide → Hydrogen peroxide + O2 in the cytosol. Superoxide Dismutase (EC 1.15.1.1), encoded by SOU_RS06230. KEGG R00275; MetaNetX MNXR104498.
- Hydrogen peroxide + Reduced thioredoxin → 2 H2O + Oxidized thioredoxin in the cytosol. hydrogen peroxide reductase (thioredoxin) (EC 1.11.1.7), encoded by SOU_RS10725. MetaNetX MNXR84323.
- 2 Hydrogen peroxide → 2 H2O + O2 in the cytosol. Hydrogen-Peroxide:Hydrogen-Peroxide Oxidoreductase Ec:1.11.1.6, encoded by SOU_RS11640. MetaNetX MNXR1045.

Genes: SOU_RS06230, SOU_RS10725, SOU_RS11640